Alanine, aspartate and glutamate metabolism - Nocardioides sp. TF02-7
KEGG pathway nof00250
Organism: Nocardioides sp. TF02-7 (Prokaryotes > Bacteria > Actinomycetota > Nocardioides)
The steps and any description are KEGG's general ones. This genome's genes are matched to them by orthology.
Only part of this genome's gene assignments is listed here.
Class: Metabolism > Amino acid metabolism

GABA (gamma-Aminobutyrate) shunt (module M00027, partly present)
(1) L-Glutamate => 4-Aminobutanoate. Reaction R00261.
(2) 4-Aminobutanoate <=> Succinate semialdehyde. 4-Aminobutanoate + 2-Oxoglutarate <=> Succinate semialdehyde + L-Glutamate (R01648, EC 2.6.1.19). Catalysed by 4-aminobutyrate aminotransferase / (S)-3-amino-2-methylpropionate transaminase / 5-aminovalerate transaminase: gabT (MF408_09685).
(3) Succinate semialdehyde => Succinate. Succinate semialdehyde + NAD+ + H2O <=> Succinate + NADH + H+ (R00713, EC 1.2.1.16). Catalysed by succinate-semialdehyde dehydrogenase / glutarate-semialdehyde dehydrogenase: MF408_04470. Alternatively: Succinate semialdehyde + NADP+ + H2O <=> Succinate + NADPH + H+ (R00714, EC 1.2.1.16, 1.2.1.79). Catalysed by succinate-semialdehyde dehydrogenase / glutarate-semialdehyde dehydrogenase: MF408_04470.

Further reactions
  L-Glutamate <=> Ammonia + 2-Oxoglutarate. L-Glutamate + NADP+ + H2O <=> 2-Oxoglutarate + Ammonia + NADPH + H+ (R00248, EC 1.4.1.4). Catalysed by glutamate dehydrogenase (NADP+): gdhA (MF408_15880).
  L-Glutamine => Ammonia + L-Glutamate. L-Glutamine + H2O <=> L-Glutamate + Ammonia (R00256, EC 6.3.5.5). Catalysed by carbamoyl-phosphate synthase small subunit: carA (MF408_23130).
  L-Glutamine => Carbamoyl phosphate. 2 ATP + L-Glutamine + HCO3- + H2O <=> 2 ADP + Orthophosphate + L-Glutamate + Carbamoyl phosphate (R00575, EC 6.3.5.5). Catalysed by carbamoyl-phosphate synthase small subunit: carA.
  L-Glutamine => D-Glucosamine 6-phosphate. L-Glutamine + D-Fructose 6-phosphate <=> L-Glutamate + D-Glucosamine 6-phosphate (R00768, EC 2.6.1.16). Catalysed by glutamine---fructose-6-phosphate transaminase (isomerizing): glmS (MF408_09935).
  L-Glutamine => 5-Phosphoribosylamine. 5-Phosphoribosylamine + Diphosphate + L-Glutamate <=> L-Glutamine + 5-Phospho-alpha-D-ribose 1-diphosphate + H2O (R01072, EC 2.4.2.14). Catalysed by amidophosphoribosyltransferase: purF (MF408_12485).
  Pyruvate => L-Alanine. L-Alanine + NAD+ + H2O <=> Pyruvate + Ammonia + NADH + H+ (R00396, EC 1.4.1.1). Catalysed by alanine dehydrogenase: ald (MF408_22755).
  N6-(1,2-Dicarboxyethyl)-AMP => Fumarate. N6-(1,2-Dicarboxyethyl)-AMP <=> Fumarate + AMP (R01083, EC 4.3.2.2). Catalysed by adenylosuccinate lyase: purB (MF408_12185).
